# Arginine biosynthesis - Alteromonas stellipolaris LMG 21856
KEGG pathway asp00220
Organism: Alteromonas stellipolaris LMG 21856 (Prokaryotes > Bacteria > other Gammaproteobacteria > Alteromonas)
Projected from a reference pathway through KEGG orthologs, so not all of it need apply to this organism.
Class: Metabolism > Amino acid metabolism

[Ornithine biosynthesis, glutamate => ornithine (module M00028, partly present)]
1) L-Glutamate => N-Acetyl-L-glutamate. Acetyl-CoA + L-Glutamate <=> CoA + N-Acetyl-L-glutamate (R00259, EC 2.3.1.1). Catalysed by amino-acid N-acetyltransferase: AOR13_3083.
2) N-Acetyl-L-glutamate => N-Acetyl-L-glutamate 5-phosphate. ATP + N-Acetyl-L-glutamate <=> ADP + N-Acetyl-L-glutamate 5-phosphate (R02649, EC 2.7.2.8). Catalysed by acetylglutamate kinase: AOR13_3079.
3) N-Acetyl-L-glutamate 5-phosphate => N-Acetyl-L-glutamate 5-semialdehyde. N-Acetyl-L-glutamate 5-semialdehyde + Orthophosphate + NADP+ <=> N-Acetyl-L-glutamate 5-phosphate + NADPH + H+ (R03443, EC 1.2.1.38). Catalysed by N-acetyl-gamma-glutamyl-phosphate reductase: AOR13_3078.
4) N-Acetyl-L-glutamate 5-semialdehyde => N-Acetylornithine. N-Acetylornithine + 2-Oxoglutarate <=> N-Acetyl-L-glutamate 5-semialdehyde + L-Glutamate (R02283, EC 2.6.1.11). Catalysed by acetylornithine/N-succinyldiaminopimelate aminotransferase: AOR13_3113.
5) N-Acetylornithine => L-Ornithine. Reaction R00669 or R02282. No gene is listed for this step.

[Ornithine-ammonia cycle (module M00978, partly present)]
1) Ammonia => L-Glutamine. ATP + L-Glutamate + Ammonia <=> ADP + Orthophosphate + L-Glutamine (R00253, EC 6.3.1.2). Catalysed by glutamine synthetase: AOR13_275.
2) L-Glutamine => Carbamoyl phosphate. 2 ATP + L-Glutamine + HCO3- + H2O <=> 2 ADP + Orthophosphate + L-Glutamate + Carbamoyl phosphate (R00575, EC 6.3.5.5). Catalysed by carbamoyl-phosphate synthase large subunit: AOR13_2084; carbamoyl-phosphate synthase small subunit: AOR13_2085.
3) Carbamoyl phosphate => L-Citrulline. Carbamoyl phosphate + L-Ornithine <=> Orthophosphate + L-Citrulline (R01398, EC 2.1.3.3). Catalysed by ornithine carbamoyltransferase: AOR13_3080.
4) L-Citrulline => N-(L-Arginino)succinate. ATP + L-Citrulline + L-Aspartate <=> AMP + Diphosphate + N-(L-Arginino)succinate (R01954, EC 6.3.4.5). Catalysed by argininosuccinate synthase: AOR13_3081.
5) N-(L-Arginino)succinate => L-Arginine. Reaction R01086. No gene is listed for this step.
6) L-Arginine => CO2 + Ammonia. Reaction R13308. No gene is listed for this step.

[Further reactions]
- L-Glutamate <=> Ammonia. L-Glutamate + NAD+ + H2O <=> 2-Oxoglutarate + Ammonia + NADH + H+ (R00243, EC 1.4.1.2). Catalysed by glutamate dehydrogenase: AOR13_1514.
- L-Glutamine => Ammonia. L-Glutamine + H2O <=> L-Glutamate + Ammonia (R00256, EC 3.5.1.2, 6.3.5.5). Catalysed by glutaminase: AOR13_752; carbamoyl-phosphate synthase large subunit: AOR13_2084; carbamoyl-phosphate synthase small subunit: AOR13_2085.
- 2-Oxoglutarate => L-Glutamate. L-Alanine + 2-Oxoglutarate <=> Pyruvate + L-Glutamate (R00258, EC 2.6.1.2). Catalysed by alanine-synthesizing transaminase: AOR13_1717.
- 2-Oxoglutarate => L-Glutamate. L-Aspartate + 2-Oxoglutarate <=> Oxaloacetate + L-Glutamate (R00355, EC 2.6.1.1). Catalysed by aspartate aminotransferase: AOR13_1685.

[Compounds on the reference map, across all species]
CO2; Ammonia; L-Glutamate; 2-Oxoglutarate; L-Aspartate; L-Arginine; L-Glutamine; L-Ornithine; Urea; Fumarate; Carbamoyl phosphate; L-Citrulline; N-Acetylornithine; N-Acetyl-L-glutamate; Urea-1-carboxylate; N-Acetyl-L-glutamate 5-semialdehyde; N-(L-Arginino)succinate; N-Acetyl-L-glutamate 5-phosphate; N-Acetyl-L-citrulline; LysW-L-glutamate; LysW-L-glutamyl 5-phosphate; LysW-L-glutamate 5-semialdehyde; LysW-L-ornithine

[Related pathways]
- Citrate cycle (TCA cycle); Pyrimidine metabolism; Alanine, aspartate and glutamate metabolism; Arginine and proline metabolism; D-Amino acid metabolism; Nitrogen metabolism
